One subsystem of AGORA2 Escherichia coli PA23, a genome-scale metabolic model of Escherichia coli PA23, version 2.01: 33 reactions and 42 genes.

1. 6-phospho-beta-glucosidase, EC 3.2.1.86
   H2O + Salicin 6-phosphate -> 2-(Hydroxymethyl)phenol + D-Glucose 6-phosphate  (cytosol)
   Genes: BD06_RS08295

2. alpha-D-Glucose 6-phosphate ketol-isomerase, EC 5.3.1.9
   D-Glucose 6-phosphate <-> beta-D-glucose 6-phosphate  (cytosol)
   Genes: BD06_RS02565

3. beta-D-Glucose 6-phosphate ketol-isomerase, EC 5.3.1.9
   beta-D-glucose 6-phosphate <-> D-Fructose 6-phosphate  (cytosol)
   Genes: BD06_RS02565

4. Phosphofructokinase, EC 2.7.1.11
   ATP + D-Fructose 6-phosphate -> ADP + D-Fructose 1,6-bisphosphate + H+  (cytosol)
   Genes: 1005498.3.2279_23.peg or 1005498.3.4809_22.peg

5. Fructose-Bisphosphate Aldolase, EC 4.1.2.13
   D-Fructose 1,6-bisphosphate <-> Dihydroxyacetone phosphate + Glyceraldehyde 3-phosphate  (cytosol)
   Genes: 1005498.3.2758_4.peg or 1005498.3.3713_5.peg or 1005498.3.4291_5.peg

6. Triose-Phosphate Isomerase, EC 5.3.1.1
   Dihydroxyacetone phosphate <-> Glyceraldehyde 3-phosphate  (cytosol)
   Genes: 1005498.3.4813_45.peg

7. Glyceraldehyde-3-Phosphate Dehydrogenase, EC 1.2.1.12, 1.2.1.59
   Glyceraldehyde 3-phosphate + NAD+ + phosphate <-> 3-Phospho-D-glyceroyl phosphate + H+ + NADH  (cytosol)
   Genes: BD06_RS14430 or BD06_RS16515

8. Acylphosphatase, EC 3.6.1.7
   3-Phospho-D-glyceroyl phosphate + H2O -> 3-Phospho-D-glycerate + H+ + phosphate  (cytosol)
   Genes: BD06_RS20715

9. Phosphoglycerate Kinase, EC 2.7.2.3
   3-Phospho-D-glycerate + ATP <-> 3-Phospho-D-glyceroyl phosphate + ADP  (cytosol)
   Genes: 1005498.3.3714_30.peg

10. Phosphoglycerate Mutase, EC 5.4.2.1, 5.4.2.11, 5.4.2.12
   D-Glycerate 2-phosphate <-> 3-Phospho-D-glycerate  (cytosol)
   Genes: 1005498.3.4449_34.peg or 1005498.3.5301_33.peg or 1005498.3.770_33.peg

11. Fructose-Bisphosphatase, EC 3.1.3.11
   D-Fructose 1,6-bisphosphate + H2O -> D-Fructose 6-phosphate + phosphate  (cytosol)
   Genes: 1005498.3.3723_10.peg or 1005498.3.4819_10.peg or 1005498.3.5143_8.peg

12. Glucose-6-Phosphate Isomerase, EC 5.3.1.9
   D-Glucose 6-phosphate <-> D-Fructose 6-phosphate  (cytosol)
   Genes: 1005498.3.4924_27.peg

13. phosphoglucomutase, EC 5.4.2.2
   beta D-Glucose 1-phosphate <-> beta-D-glucose 6-phosphate  (cytosol)
   Genes: BD06_RS16815

14. Phosphoglucomutase, EC 5.4.2.2, 5.4.2.5, 5.4.2.8
   D-Glucose 1-phosphate <-> D-Glucose 6-phosphate  (cytosol)
   Genes: BD06_RS22365

15. Salicin 6 phosphate glucohydrolase, EC 3.2.1.86
   H2O + Salicin 6-phosphate -> 2-(Hydroxymethyl)phenol + beta-D-glucose 6-phosphate  (cytosol)
   Genes: BD06_RS09270 or BD06_RS08295

16. Arbutin 6-phosphate glucohydrolase, EC 3.2.1.86
   Arbutin 6-phosphate + H2O -> D-Glucose 6-phosphate + Hydroquinone  (cytosol)
   Genes: BD06_RS08295

17. Arbutin 6-phosphate glucohydrolase, EC 3.2.1.86
   Arbutin 6-phosphate + H2O -> beta-D-glucose 6-phosphate + Hydroquinone  (cytosol)
   Genes: BD06_RS09270 or BD06_RS08295

18. Acetyl Coenzyme A Synthetase, EC 6.2.1.1
   Acetate + ATP + CoA -> Acetyl-CoA + AMP + Diphosphate  (cytosol)
   Genes: BD06_RS02335

19. pyruvate dehydrogenase (dihydrolipoamide) reversible, EC 2.3.1.12
   S-Acetyldihydrolipoamide + CoA <-> Acetyl-CoA + dihydrolipoamide  (cytosol)
   Genes: BD06_RS25275

20. pyruvate dehydrogenase (dihydrolipoamide dehydrogenase), EC 1.8.1.4
   dihydrolipoamide + NAD+ -> H+ + lipoamide + NADH  (cytosol)
   Genes: BD06_RS25270 or BD06_RS25270 or BD06_RS24205

21. alcohol dehydrogenase (ethanol), EC 1.1.1.1, 1.1.1.71
   Ethanol + NAD+ <-> Acetaldehyde + H+ + NADH  (cytosol)
   Genes: BD06_RS16230 or BD06_RS04905 or BD06_RS17595 or BD06_RS01365 or BD06_RS24055

22. 6-phospho-beta-glucosidase, EC 3.2.1.86
   6-Phospho-beta-D-glucosyl-(1,4)-D-glucose + H2O -> D-Glucose 6-phosphate + D-glucose  (cytosol)
   Genes: BD06_RS08295

23. aldose 1-epimerase (glucose), reversible, EC 5.1.3.3
   beta D-glucose <-> D-glucose  (cytosol)
   Genes: BD06_RS22025

24. Hexokinase (D-Glucose:ATP), EC 2.7.1.1, 2.7.1.2
   ATP + D-glucose -> ADP + D-Glucose 6-phosphate + H+  (cytosol)
   Genes: BD06_RS10720

25. Enolase, EC 4.2.1.11
   D-Glycerate 2-phosphate <-> H2O + Phosphoenolpyruvate  (cytosol)
   Genes: 1005498.3.3541_3.peg

26. Pyruvate Kinase, EC 2.7.1.40
   ADP + H+ + Phosphoenolpyruvate -> ATP + Pyruvate  (cytosol)
   Genes: 1005498.3.2229_36.peg or 1005498.3.2425_36.peg

27. L-Lactate Dehydrogenase, EC 1.1.1.27
   L-lactate + NAD+ <-> H+ + NADH + Pyruvate  (cytosol)
   Genes: BD06_RS04825

28. phosphoenolpyruvate synthase, EC 2.7.9.2
   ATP + H2O + Pyruvate -> AMP + 2 H+ + Phosphoenolpyruvate + phosphate  (cytosol)
   Genes: BD06_RS14815

29. fructose-1-phosphate kinase, EC 2.7.1.56
   ATP + D-Fructose 1-phosphate -> ADP + D-Fructose 1,6-bisphosphate + H+  (cytosol)
   Genes: BD06_RS12010 and unknown gene

30. Glucose-1-phosphatase, irreversible
   D-Glucose 1-phosphate + H2O -> D-glucose + phosphate  (cytosol)
   Genes: BD06_RS20175

31. glucose-1-phosphate adenylyltransferase, EC 2.7.7.27
   ATP + D-Glucose 1-phosphate + H+ -> ADP alpha-D-glucoside(2-) + Diphosphate  (cytosol)
   Genes: unknown gene and BD06_RS05860

32. ATPD-glucose 6-phosphotransferase, EC 2.7.1.1
   ATP + beta D-glucose -> ADP + beta-D-glucose 6-phosphate + H+  (cytosol)
   Genes: BD06_RS10720

33. Phosphofructokinase, EC 2.7.1.11
   ATP + D-Tagatose 6-phosphate -> ADP + H+ + D-Tagatose 1,6-biphosphate  (cytosol)
   Genes: (BD06_RS12010 and unknown gene) or BD06_RS03125

Genes: BD06_RS08295, BD06_RS09270, BD06_RS02335, BD06_RS20715, BD06_RS16230, BD06_RS04905, BD06_RS17595, BD06_RS01365, BD06_RS24055, 1005498.3.3541_3.peg, 1005498.3.2758_4.peg, 1005498.3.3713_5.peg, 1005498.3.4291_5.peg, 1005498.3.3723_10.peg, 1005498.3.4819_10.peg, 1005498.3.5143_8.peg, BD06_RS12010, BD06_RS20175, BD06_RS02565, BD06_RS22025, BD06_RS14430, BD06_RS16515, BD06_RS05860, BD06_RS10720, BD06_RS04825, BD06_RS25275, BD06_RS25270, BD06_RS24205, 1005498.3.2279_23.peg, 1005498.3.4809_22.peg, BD06_RS03125, 1005498.3.4924_27.peg, 1005498.3.3714_30.peg, 1005498.3.4449_34.peg, 1005498.3.5301_33.peg, 1005498.3.770_33.peg, BD06_RS22365, BD06_RS16815, BD06_RS14815, 1005498.3.2229_36.peg, 1005498.3.2425_36.peg, 1005498.3.4813_45.peg

Subsystem: Glycolysis/gluconeogenesis